Organism: Saccharomyces cerevisiae
Category: Metabolic

## Summary
The biosynthesis of cardiolipin (CL) begins in the endoplasmic reticulum. Glycerone phosphate interacts with an NADPH resulting in the release of NADP and glycerol 3-phosphate. Glycerol 3-phosphate reacts with glycerol-3-phosphate O-acyltransferase resulting in the release of 1-acyl-sn-glycerol 3-phosphate (lysophosphatidic acid or LysoPA). The resulting compound reacts with an acyl-CoA via lysophosphatidate acyltransferase, resulting in the release of a phosphatidic acid (PA or 1,2-diacyl-sn-glycerol 3-phosphate). Phosphatidic acid is transported to the mitochondrial outer membrane. Once in, it gets transported into the mitochondrial inner membrane. The phosphatidic acid reacts with cytidine triphosphate through a phosphatidate cytidyltransferase resulting in the release of a CDP-diacylglycerol (CDP-DG). The resulting compound reacts with a glycerol 3-phosphate through a CDP-diacylglycerol-glycerol-3-phosphate 3-phosphatidyltransferase resulting in the release of cytidine monophosphate and phosphatidylglycerophosphate (PGP). PGP reacts with phosphatidylglycerophosphatase GEP4 resulting in the release of phosphatidylglycerol (PG). PG reacts with a CDP-DG through a cardiolipin synthase resulting in the release of CL and cytidine monophosphate. Cardiolipin remodelling begins with the removal of an acyl chain to form 1-monolysocardiolipin (1-MLCL) via the lipase Cld1p. This is followed by the enzyme Taz1p transferring an acyl chain from a phospholipid (e.g. phosphatidylcholine) to reform cardiolipin.

## Proteins
Glycerol-3-phosphate O-acyltransferase 2 (GPT2, P36148); Glycerol-3-phosphate O-acyltransferase 1 (SCT1, P32784); acyl-CoA:lyso-phospholipid acyltransferase (ALE1, Q08548); Probable 1-acyl-sn-glycerol-3-phosphate acyltransferase (SLC1, P33333); Lipase 4 (TGL4, P36165); Lysophosphatidic acid:oleoyl-CoA acyltransferase 1 (LOA1, Q06508); Lipase 5 (TGL5, Q12043); CDP-diacylglycerol--glycerol-3-phosphate 3-phosphatidyltransferase (PGS1, P25578); Phosphatidate cytidylyltransferase, mitochondrial (TAM41, P53230); Phosphatidylglycerophosphatase GEP4, mitochondrial (GEP4, P38812); Protein UPS1, mitochondrial (UPS1, Q05776); Mitochondrial distribution and morphology protein 34 (MDM34, P53083); Phosphatidate cytidylyltransferase (CDS1, P38221); Mitochondrial distribution and morphology protein 35 (MDM35, O60200); Maintenance of mitochondrial morphology protein 1 (MMM1, P41800); Mitochondrial distribution and morphology protein 10 (MDM10, P18409); Mitochondrial distribution and morphology protein 12 (MDM12, Q92328); Cardiolipin synthase (CMP-forming) (CRD1, Q07560); lipase Cldp1 (CENPK1137D_3078, N1P9W4); transacylase Taz1p (CENPK1137D_1833, N1NWI7)

## Metabolites
(2E)-Hexadecenoyl-CoA; 1-MLCL(0:0/16:0/16:0/16:0); 1-palmitoylglycerol 3-phosphate; 2-MLCL(16:0/16:0/16:0/0:0); CDP-DG(15:0/15:1(9Z)); CDP-DG(16:1(11Z)/18:1(9Z)); CL(15:0/15:1(9Z)/16:1(11Z)/18:1(9Z)); Coenzyme A; Cytidine monophosphate; Cytidine triphosphate; Glycerol 3-phosphate; Glycerone phosphate; Hydrogen Ion; NADP; NADPH; PA(15:0/15:1(9Z)); PG(15:0/15:1(9Z)); PGP(15:0/15:1(9Z)); Palmityl-CoA; Phosphate; Pyrophosphate; Water

## Reactions
1. Hydrogen Ion + Glycerone phosphate + NADPH => NADP + Glycerol 3-phosphate
2. (2E)-Hexadecenoyl-CoA + Glycerol 3-phosphate => Coenzyme A + 1-palmitoylglycerol 3-phosphate; catalysed by Glycerol-3-phosphate O-acyltransferase (GPT2, SCT1)
3. Palmityl-CoA + 1-palmitoylglycerol 3-phosphate => Coenzyme A + PA(15:0/15:1(9Z)); catalysed by oleoyl-CoA: lysophosphatidate acyltransferase (LOA1, ALE1, TGL4, SLC1, TGL5)
4. Transport: PA(15:0/15:1(9Z)) [Mitochondrial Outer Membrane] => PA(15:0/15:1(9Z)) [Inner Membrane]; transporter: Ups1/Mdm35p heterodimer (UPS1, MDM35)
5. Transport: PA(15:0/15:1(9Z)) [Endoplasmic Reticulum] => PA(15:0/15:1(9Z)) [Mitochondrial Outer Membrane]; transporter: ERMES COMPLEX (MMM1, MDM12, MDM10, MDM34)
6. PA(15:0/15:1(9Z)) + Cytidine triphosphate + Hydrogen Ion => CDP-DG(15:0/15:1(9Z)) + Pyrophosphate; catalysed by Phosphatidate cytidylyltransferase (CDS1, TAM41); EC 2.7.7.41
7. CDP-DG(15:0/15:1(9Z)) + Glycerol 3-phosphate => PGP(15:0/15:1(9Z)) + Cytidine monophosphate + Hydrogen Ion; catalysed by CDP-diacylglycerol--glycerol-3-phosphate 3-phosphatidyltransferase (PGS1); EC 2.7.8.5
8. PGP(15:0/15:1(9Z)) + Water => PG(15:0/15:1(9Z)) + Phosphate; catalysed by Phosphatidylglycerophosphatase GEP4, mitochondrial (GEP4); EC 3.1.3.27
9. PG(15:0/15:1(9Z)) + CDP-DG(16:1(11Z)/18:1(9Z)) => Cytidine monophosphate + Hydrogen Ion + CL(15:0/15:1(9Z)/16:1(11Z)/18:1(9Z)); catalysed by Cardiolipin synthase (CMP-forming) (CRD1); EC 2.7.8.41
10. CL(15:0/15:1(9Z)/16:1(11Z)/18:1(9Z)) => CL(15:0/15:1(9Z)/16:1(11Z)/18:1(9Z)) (the change is not specified)
11. CL(15:0/15:1(9Z)/16:1(11Z)/18:1(9Z)) => 1-MLCL(0:0/16:0/16:0/16:0); catalysed by lipase Cldp1 (CENPK1137D_3078)
12. 1-MLCL(0:0/16:0/16:0/16:0) => 2-MLCL(16:0/16:0/16:0/0:0)
13. 2-MLCL(16:0/16:0/16:0/0:0) => 2-MLCL(16:0/16:0/16:0/0:0) (the change is not specified)
14. 2-MLCL(16:0/16:0/16:0/0:0) => CL(15:0/15:1(9Z)/16:1(11Z)/18:1(9Z)); catalysed by transacylase Taz1p (CENPK1137D_1833)

Pathway: Cardiolipin Biosynthesis CL(15:0/15:1(9Z)/16:1(11Z)/18:1(9Z)) (SMP0010799, PW011657)